49688 (SBRG/Pseudomonas_putida_GEMs): Cysteine Metabolism
Organism: an organism or community that the file does not name
12 reactions and 17 genes.
The model file names no subsystems; reactions are grouped by the subsystem or pathway that their identifiers have in BiGG, VMH, KEGG or MetaCyc, so a group may be only a fragment of its pathway.

1. adenylyl sulfate kinase (ADSK), EC 2.7.1.25
   Adenosine 5'-phosphosulfate + ATP -> ADP + H+ + 3'-Phosphoadenylyl sulfate  (cytosol)
   Genes: PP_1303 and PP_1304

2. phosphoadenylyl sulfate reductase thioredoxin (PAPSR), EC 1.8.4.8
   3'-Phosphoadenylyl sulfate + Reduced thioredoxin -> 2 H+ + Adenosine 3',5'-bisphosphate + Sulfite + Oxidized thioredoxin  (cytosol)
   Genes: (PP_2328 and PP_0510) or (PP_2328 and PP_5215)

3. 3 5 bisphosphate nucleotidase (BPNT), EC 3.1.3.7
   H2O + Adenosine 3',5'-bisphosphate -> AMP + Phosphate  (cytosol)
   Genes: 12633_00284

4. S sulfo L cysteine sulfite lyase (SCYSSL)
   2 Reduced glutathione + S-Sulfo-L-cysteine <-> L-Cysteine + Oxidized glutathione + H+ + Sulfite  (cytosol)

5. Cysteine Desulfhydrase (CYSDS), EC 4.1.99.1
   L-Cysteine + H2O -> Hydrogen sulfide + Ammonium + Pyruvate  (cytosol)

6. cysteine synthase (CYSS), EC 2.5.1.47, 2.5.1.65
   O-Acetyl-L-serine + Hydrogen sulfide -> Acetate + L-Cysteine + H+  (cytosol)
   Genes: PP_4571 or PP_1654

7. sulfite reductase NADPH2 (SULR), EC 1.8.2.2
   5 H+ + 3 NADPH + Sulfite -> 3 H2O + Hydrogen sulfide + 3 NADP+  (cytosol)
   Genes: PP_2371 and PP_0860

8. phosphoadenylyl sulfate reductase glutaredoxin (PAPSR2), EC 1.8.4.8
   Glutaredoxin (reduced) + 3'-Phosphoadenylyl sulfate -> Glutaredoxin (oxidized) + 2 H+ + Adenosine 3',5'-bisphosphate + Sulfite  (cytosol)
   Genes: (PP_2328 and PP_5054) or (PP_2328 and PP_2958)

9. alanyl aminopeptidase cys gly (AMPTASECG), EC 3.4.11.2
   Cys Gly + H2O -> L-Cysteine + Glycine  (cytosol)
   Genes: PP_2017 or PP_0980

10. L cysteine sulfinic acid desulfurase (CYSSADS), EC 4.1.1.12
   3-Sulfino-L-alanine + 2 H+ -> L-Alanine + Sulfur dioxide  (cytosol)
   Genes: PP_1529

11. serine O acetyltransferase (SERAT), EC 2.3.1.30
   Acetyl-CoA + L-Serine <-> O-Acetyl-L-serine + CoA  (cytosol)
   Genes: PP_0228 or 12633_00903

12. cysteine synthase S sulfo L cysteine (SLCYSS), EC 2.5.1.47
   O-Acetyl-L-serine + Thiosulfate -> Acetate + S-Sulfo-L-cysteine  (cytosol)
   Genes: PP_1654

Genes: PP_1303, PP_1304, PP_2017, PP_0980, 12633_00284, PP_4571, PP_1654, PP_1529, PP_2328, PP_0510, PP_5215, PP_5054, PP_2958, PP_0228, 12633_00903, PP_2371, PP_0860